Pathway: Microbial metabolism in diverse environments - Nocardiopsis changdeensis (part 1 of 2)
KEGG pathway ncg01120
Organism: Nocardiopsis changdeensis (Prokaryotes > Bacteria > Actinomycetota > Nocardiopsis)
Genes are placed on KEGG's reference pathway by orthology. The organism may not use every step.
Only part of this genome's gene assignments is listed here.
Class: Pathway map

## Pentose phosphate pathway (Pentose phosphate cycle) (module M00004, complete in this genome)
1. beta-D-Glucose 6-phosphate <=> D-Glucono-1,5-lactone 6-phosphate. beta-D-Glucose 6-phosphate + NADP+ <=> D-Glucono-1,5-lactone 6-phosphate + NADPH + H+ (R02736, EC 1.1.1.363, 1.1.1.49). Catalysed by glucose-6-phosphate 1-dehydrogenase: KGD84_10350, zwf (KGD84_31000). Alternatively: beta-D-Glucose 6-phosphate + NAD+ <=> D-Glucono-1,5-lactone 6-phosphate + NADH + H+ (R10907, EC 1.1.1.363). Catalysed by glucose-6-phosphate 1-dehydrogenase: KGD84_10350, zwf.
2. D-Glucono-1,5-lactone 6-phosphate <=> 6-Phospho-D-gluconate. D-Glucono-1,5-lactone 6-phosphate + H2O <=> 6-Phospho-D-gluconate (R02035, EC 3.1.1.31). Catalysed by 6-phosphogluconolactonase: pgl (KGD84_10340).
3. 6-Phospho-D-gluconate <=> D-Ribulose 5-phosphate. 6-Phospho-D-gluconate + NADP+ <=> D-Ribulose 5-phosphate + CO2 + NADPH + H+ (R01528, EC 1.1.1.44). Catalysed by 6-phosphogluconate dehydrogenase: gndA (KGD84_18170), gnd (KGD84_31705). Alternatively: 6-Phospho-D-gluconate + NAD+ <=> D-Ribulose 5-phosphate + CO2 + NADH + H+ (R10221, EC 1.1.1.343). Catalysed by 6-phosphogluconate dehydrogenase: gndA, gnd.
4. D-Ribulose 5-phosphate <=> D-Xylulose 5-phosphate (R01529, EC 5.1.3.1). Catalysed by ribulose-phosphate 3-epimerase: rpe (KGD84_23170).
5. From the product of step 3: D-Ribulose 5-phosphate <=> D-Ribose 5-phosphate. D-Ribose 5-phosphate <=> D-Ribulose 5-phosphate (R01056, EC 5.3.1.6). Catalysed by ribose 5-phosphate isomerase B: KGD84_07875.
6. D-Ribose 5-phosphate + D-Xylulose 5-phosphate <=> Sedoheptulose 7-phosphate + D-Glyceraldehyde 3-phosphate. Sedoheptulose 7-phosphate + D-Glyceraldehyde 3-phosphate <=> D-Ribose 5-phosphate + D-Xylulose 5-phosphate (R01641, EC 2.2.1.1). Catalysed by transketolase: KGD84_04540, KGD84_10360.
7. Sedoheptulose 7-phosphate + D-Glyceraldehyde 3-phosphate <=> D-Erythrose 4-phosphate + D-Fructose 6-phosphate (R08575, EC 2.2.1.2). Catalysed by transaldolase: tal (KGD84_10355).
8. D-Erythrose 4-phosphate + D-Xylulose 5-phosphate <=> D-Fructose 6-phosphate + D-Glyceraldehyde 3-phosphate. D-Fructose 6-phosphate + D-Glyceraldehyde 3-phosphate <=> D-Erythrose 4-phosphate + D-Xylulose 5-phosphate (R01067, EC 2.2.1.1). Catalysed by transketolase: KGD84_04540, KGD84_10360.
9. D-Fructose 6-phosphate <=> alpha-D-Glucose 6-phosphate. alpha-D-Glucose 6-phosphate <=> D-Fructose 6-phosphate (R13199, EC 5.3.1.9). Catalysed by glucose-6-phosphate isomerase: pgi (KGD84_12200).
10. alpha-D-Glucose 6-phosphate <=> beta-D-Glucose 6-phosphate (R02739, EC 5.3.1.9). Catalysed by glucose-6-phosphate isomerase: pgi.

## Ectoine biosynthesis, aspartate => ectoine (module M00033, complete in this genome)
1. L-Aspartate <=> 4-Phospho-L-aspartate. ATP + L-Aspartate <=> ADP + 4-Phospho-L-aspartate (R00480, EC 2.7.2.4). Catalysed by aspartate kinase: KGD84_31380.
2. 4-Phospho-L-aspartate <=> L-Aspartate 4-semialdehyde. L-Aspartate 4-semialdehyde + Orthophosphate + NADP+ <=> 4-Phospho-L-aspartate + NADPH + H+ (R02291, EC 1.2.1.11). Catalysed by aspartate-semialdehyde dehydrogenase: KGD84_31375.
3. L-Aspartate 4-semialdehyde <=> L-2,4-Diaminobutanoate. L-Glutamate + L-Aspartate 4-semialdehyde <=> 2-Oxoglutarate + L-2,4-Diaminobutanoate (R06977, EC 2.6.1.76). Catalysed by diaminobutyrate-2-oxoglutarate transaminase: ectB (KGD84_27610).
4. L-2,4-Diaminobutanoate <=> N(gamma)-Acetyldiaminobutyrate. L-2,4-Diaminobutanoate + Acetyl-CoA <=> N(gamma)-Acetyldiaminobutyrate + CoA (R06978, EC 2.3.1.178). Catalysed by L-2,4-diaminobutyric acid acetyltransferase: ectA (KGD84_27615).
5. N(gamma)-Acetyldiaminobutyrate <=> Ectoine. N(gamma)-Acetyldiaminobutyrate <=> H2O + Ectoine (R06979, EC 4.2.1.108). Catalysed by L-ectoine synthase: KGD84_27605.

## Entner-Doudoroff pathway, glucose-6P => glyceraldehyde-3P + pyruvate (module M00008, complete in this genome)
1. beta-D-Glucose 6-phosphate <=> D-Glucono-1,5-lactone 6-phosphate. Reaction R02736 (KGD84_10350, zwf), as in step 1 of module M00004.
2. D-Glucono-1,5-lactone 6-phosphate <=> 6-Phospho-D-gluconate. Reaction R02035 (pgl), as in step 2 of module M00004.
3. 6-Phospho-D-gluconate <=> 2-Dehydro-3-deoxy-6-phospho-D-gluconate. 6-Phospho-D-gluconate <=> 2-Dehydro-3-deoxy-6-phospho-D-gluconate + H2O (R02036, EC 4.2.1.12). Catalysed by phosphogluconate dehydratase: edd (KGD84_30995).
4. 2-Dehydro-3-deoxy-6-phospho-D-gluconate <=> D-Glyceraldehyde 3-phosphate + Pyruvate (R05605, EC 4.1.2.14). Catalysed by 2-dehydro-3-deoxyphosphogluconate aldolase / (4S)-4-hydroxy-2-oxoglutarate aldolase: KGD84_19910, eda (KGD84_30990).

## Dissimilatory nitrate reduction, nitrate => ammonia (module M00530, complete in this genome)
1. Nitrate <=> Nitrite. Nitrite + Acceptor + H2O <=> Nitrate + Reduced acceptor (R00798, EC 1.7.99.-). Catalysed by assimilatory nitrate reductase electron transfer subunit: KGD84_15935; nitrate reductase / nitrite oxidoreductase, alpha subunit: KGD84_29335; nitrate reductase / nitrite oxidoreductase, beta subunit: narH (KGD84_29330); nitrate reductase gamma subunit: narI (KGD84_29320). Alternatively: Nitrate + Hydroquinone <=> Nitrite + Quinone + H2O (R09497, EC 1.7.5.1). Catalysed by nitrate reductase / nitrite oxidoreductase, alpha subunit: KGD84_29335; nitrate reductase / nitrite oxidoreductase, beta subunit: narH; nitrate reductase gamma subunit: narI.
2. Nitrite <=> Ammonia. Ammonia + 3 NAD+ + 2 H2O <=> Nitrite + 3 NADH + 3 H+ (R00787, EC 1.7.1.15). Catalysed by nitrite reductase (NADH) large subunit: nirB (KGD84_15235); nitrite reductase (NADH) small subunit: nirD (KGD84_15240).

## Phosphate acetyltransferase-acetate kinase pathway, acetyl-CoA => acetate (module M00579, complete in this genome)
1. Acetyl-CoA <=> Acetyl phosphate. Acetyl-CoA + Orthophosphate <=> CoA + Acetyl phosphate (R00230, EC 2.3.1.8). Catalysed by phosphate acetyltransferase: pta (KGD84_06645).
2. Acetyl phosphate <=> Acetate. ATP + Acetate <=> ADP + Acetyl phosphate (R00315, EC 2.7.2.1). Catalysed by acetate kinase: KGD84_15350.

## CAM (Crassulacean acid metabolism), dark (module M00168, complete in this genome)
1. Phosphoenolpyruvate + CO2 <=> Oxaloacetate. Orthophosphate + Oxaloacetate <=> H2O + Phosphoenolpyruvate + CO2 (R00345, EC 4.1.1.31). Catalysed by phosphoenolpyruvate carboxylase: KGD84_04840.
2. Oxaloacetate <=> (S)-Malate. (S)-Malate + NAD+ <=> Oxaloacetate + NADH + H+ (R00342, EC 1.1.1.37). Catalysed by malate dehydrogenase: KGD84_23540.

## Reductive citrate cycle (Arnon-Buchanan cycle) (module M00173, partly present)
1. Acetyl-CoA <=> Pyruvate. 2 Reduced ferredoxin + Acetyl-CoA + CO2 + 2 H+ <=> 2 Oxidized ferredoxin + Pyruvate + CoA (R01196, EC 1.2.7.11). Catalysed by 2-oxoglutarate/2-oxoacid ferredoxin oxidoreductase subunit alpha: KGD84_28350; 2-oxoglutarate/2-oxoacid ferredoxin oxidoreductase subunit beta: KGD84_28355.
2. Pyruvate <=> Phosphoenolpyruvate. ATP + Pyruvate + Orthophosphate <=> AMP + Phosphoenolpyruvate + Diphosphate (R00206, EC 2.7.9.1). Catalysed by pyruvate, orthophosphate dikinase: KGD84_14155, ppdK (KGD84_23635).
3. Phosphoenolpyruvate <=> Oxaloacetate. Reaction R00345 (KGD84_04840), as in step 1 of module M00168.
- Alternative to steps 2-3: Pyruvate <=> Oxaloacetate. ATP + Pyruvate + HCO3- <=> ADP + Orthophosphate + Oxaloacetate (R00344, EC 6.4.1.1). Catalysed by pyruvate carboxylase: KGD84_17180.
4. Oxaloacetate <=> (S)-Malate. Reaction R00342 (KGD84_23540), as in step 2 of module M00168.
5. (S)-Malate <=> Fumarate. (S)-Malate <=> Fumarate + H2O (R01082, EC 4.2.1.2). Catalysed by fumarate hydratase, class II: KGD84_27175.
6. Fumarate <=> Succinate. Quinone + Succinate <=> Hydroquinone + Fumarate (R02164, EC 1.3.5.1). Catalysed by succinate dehydrogenase flavoprotein subunit: KGD84_04880, KGD84_04900; succinate dehydrogenase iron-sulfur subunit: KGD84_04875, KGD84_04905.
7. Succinate <=> Succinyl-CoA. ATP + Succinate + CoA <=> ADP + Orthophosphate + Succinyl-CoA (R00405, EC 6.2.1.5). Catalysed by succinyl-CoA synthetase alpha subunit: sucD (KGD84_27445); succinyl-CoA synthetase beta subunit: sucC (KGD84_27450).
8. Succinyl-CoA <=> 2-Oxoglutarate. 2 Reduced ferredoxin + Succinyl-CoA + CO2 + 2 H+ <=> 2 Oxidized ferredoxin + 2-Oxoglutarate + CoA (R01197, EC 1.2.7.11, 1.2.7.3). Catalysed by 2-oxoglutarate/2-oxoacid ferredoxin oxidoreductase subunit alpha: KGD84_28350; 2-oxoglutarate/2-oxoacid ferredoxin oxidoreductase subunit beta: KGD84_28355.
9. 2-Oxoglutarate <=> Isocitrate. Isocitrate + NADP+ <=> 2-Oxoglutarate + CO2 + NADPH + H+ (R00267, EC 1.1.1.42). Catalysed by isocitrate dehydrogenase: KGD84_04750.
10. Isocitrate <=> cis-Aconitate. Isocitrate <=> cis-Aconitate + H2O (R01900, EC 4.2.1.3). Catalysed by aconitate hydratase: acnA (KGD84_11060), acnA (KGD84_18700).
11. cis-Aconitate <=> Citrate. Citrate <=> cis-Aconitate + H2O (R01325, EC 4.2.1.3). Catalysed by aconitate hydratase: acnA.
12. Citrate <=> (3S)-Citryl-CoA. Reaction R01322.
13. (3S)-Citryl-CoA <=> Oxaloacetate + Acetyl-CoA. Reaction R00354.

## Reductive pentose phosphate cycle (Calvin cycle) (module M00165, partly present)
1. CO2 + D-Ribulose 1,5-bisphosphate <=> 3-Phospho-D-glycerate. Reaction R00024.
2. 3-Phospho-D-glycerate <=> 3-Phospho-D-glyceroyl phosphate. ATP + 3-Phospho-D-glycerate <=> ADP + 3-Phospho-D-glyceroyl phosphate (R01512, EC 2.7.2.3). Catalysed by phosphoglycerate kinase: KGD84_10150.
3. 3-Phospho-D-glyceroyl phosphate <=> D-Glyceraldehyde 3-phosphate. D-Glyceraldehyde 3-phosphate + Orthophosphate + NAD+ <=> 3-Phospho-D-glyceroyl phosphate + NADH + H+ (R01061, EC 1.2.1.12). Catalysed by glyceraldehyde 3-phosphate dehydrogenase (phosphorylating): gap (KGD84_10145).
4. D-Glyceraldehyde 3-phosphate <=> Glycerone phosphate (R01015, EC 5.3.1.1). Catalysed by triosephosphate isomerase (TIM): tpiA (KGD84_10155).
5. D-Glyceraldehyde 3-phosphate + Glycerone phosphate <=> D-Fructose 1,6-bisphosphate. D-Fructose 1,6-bisphosphate <=> Glycerone phosphate + D-Glyceraldehyde 3-phosphate (R01068, EC 4.1.2.13). Catalysed by fructose-bisphosphate aldolase, class II: fbaA (KGD84_30815).
6. D-Fructose 1,6-bisphosphate <=> D-Fructose 6-phosphate. D-Fructose 1,6-bisphosphate + H2O <=> D-Fructose 6-phosphate + Orthophosphate (R00762, EC 3.1.3.11). Catalysed by fructose-1,6-bisphosphatase II: glpX (KGD84_27135).
7. D-Fructose 6-phosphate + D-Glyceraldehyde 3-phosphate <=> D-Erythrose 4-phosphate + D-Xylulose 5-phosphate. Reaction R01067 (KGD84_04540, KGD84_10360), as in step 8 of module M00004.
8. D-Erythrose 4-phosphate + Glycerone phosphate <=> Sedoheptulose 1,7-bisphosphate. Sedoheptulose 1,7-bisphosphate <=> Glycerone phosphate + D-Erythrose 4-phosphate (R01829, EC 4.1.2.13). Catalysed by fructose-bisphosphate aldolase, class II: fbaA.
9. From the product of step 7: D-Erythrose 4-phosphate + D-Fructose 6-phosphate <=> Sedoheptulose 7-phosphate + D-Glyceraldehyde 3-phosphate. Reaction R08575 (tal), as in step 7 of module M00004.
10. From the product of step 8: Sedoheptulose 1,7-bisphosphate <=> Sedoheptulose 7-phosphate. Reaction R01845.
11. Sedoheptulose 7-phosphate + D-Glyceraldehyde 3-phosphate <=> D-Ribose 5-phosphate + D-Xylulose 5-phosphate. Reaction R01641 (KGD84_04540, KGD84_10360), as in step 6 of module M00004.
12. D-Ribose 5-phosphate <=> D-Ribulose 5-phosphate. Reaction R01056 (KGD84_07875), as in step 5 of module M00004.
13. From the product of step 11: D-Xylulose 5-phosphate <=> D-Ribulose 5-phosphate. Reaction R01529 (rpe), as in step 4 of module M00004.
14. D-Ribulose 5-phosphate <=> D-Ribulose 1,5-bisphosphate. Reaction R01523.

## Phenylacetate degradation, phenylaxetate => acetyl-CoA/succinyl-CoA (module M00878, partly present)
1. Phenylacetic acid <=> Phenylacetyl-CoA. ATP + Phenylacetic acid + CoA <=> AMP + Diphosphate + Phenylacetyl-CoA (R02539, EC 6.2.1.30). Catalysed by phenylacetate-CoA ligase: paaF (KGD84_13615).
2. Phenylacetyl-CoA <=> 2-(1,2-Epoxy-1,2-dihydrophenyl)acetyl-CoA. Phenylacetyl-CoA + Oxygen + NADPH + H+ <=> 2-(1,2-Epoxy-1,2-dihydrophenyl)acetyl-CoA + H2O + NADP+ (R09838, EC 1.14.13.149). Catalysed by ring-1,2-phenylacetyl-CoA epoxidase subunit PaaA: paaA (KGD84_13640); ring-1,2-phenylacetyl-CoA epoxidase subunit PaaB: paaB (KGD84_13645); ring-1,2-phenylacetyl-CoA epoxidase subunit PaaC: paaC (KGD84_13650); ring-1,2-phenylacetyl-CoA epoxidase subunit PaaD: paaJ (KGD84_13655); ring-1,2-phenylacetyl-CoA epoxidase subunit PaaE: paaK (KGD84_13660).
3. 2-(1,2-Epoxy-1,2-dihydrophenyl)acetyl-CoA <=> 2-Oxepin-2(3H)-ylideneacetyl-CoA (R09837, EC 5.3.3.18). Catalysed by 2-(1,2-epoxy-1,2-dihydrophenyl)acetyl-CoA isomerase: KGD84_13635.
4. 2-Oxepin-2(3H)-ylideneacetyl-CoA <=> 3-Oxo-5,6-dehydrosuberyl-CoA semialdehyde. 2-Oxepin-2(3H)-ylideneacetyl-CoA + H2O <=> 3-Oxo-5,6-dehydrosuberyl-CoA semialdehyde (R09836, EC 3.3.2.12). Catalysed by oxepin-CoA hydrolase / 3-oxo-5,6-dehydrosuberyl-CoA semialdehyde dehydrogenase: paaZ (KGD84_31950).
5. 3-Oxo-5,6-dehydrosuberyl-CoA semialdehyde <=> 3-Oxo-5,6-dehydrosuberyl-CoA. 3-Oxo-5,6-dehydrosuberyl-CoA semialdehyde + NADP+ + H2O <=> 3-Oxo-5,6-dehydrosuberyl-CoA + NADPH + H+ (R09820, EC 1.2.1.91). Catalysed by oxepin-CoA hydrolase / 3-oxo-5,6-dehydrosuberyl-CoA semialdehyde dehydrogenase: paaZ.
6. 3-Oxo-5,6-dehydrosuberyl-CoA <=> 5-Carboxy-2-pentenoyl-CoA. 3-Oxo-5,6-dehydrosuberyl-CoA + CoA <=> 5-Carboxy-2-pentenoyl-CoA + Acetyl-CoA (R09839, EC 2.3.1.223). Catalysed by 2-(1,2-epoxy-1,2-dihydrophenyl)acetyl-CoA isomerase: KGD84_13635.
7. 5-Carboxy-2-pentenoyl-CoA <=> (3S)-3-Hydroxyadipyl-CoA. 5-Carboxy-2-pentenoyl-CoA + H2O <=> (3S)-3-Hydroxyadipyl-CoA (R06942, EC 4.2.1.17). Catalysed by enoyl-CoA hydratase: KGD84_26260.
8. (3S)-3-Hydroxyadipyl-CoA <=> 3-Oxoadipyl-CoA. (3S)-3-Hydroxyadipyl-CoA + NAD+ <=> 3-Oxoadipyl-CoA + NADH + H+ (R06941, EC 1.1.1.157). Catalysed by 3-hydroxybutyryl-CoA dehydrogenase: KGD84_13630, KGD84_25725.
9. 3-Oxoadipyl-CoA <=> Succinyl-CoA. Succinyl-CoA + Acetyl-CoA <=> CoA + 3-Oxoadipyl-CoA (R00829, EC 2.3.1.16). Catalysed by acetyl-CoA acyltransferase: KGD84_03875, KGD84_11215, KGD84_13135.

## Lysine degradation, bacteria, L-lysine => glutarate => succinate/acetyl-CoA (module M00957, partly present)
1. L-Lysine <=> 5-Aminopentanamide. L-Lysine + Oxygen <=> 5-Aminopentanamide + CO2 + H2O (R00449, EC 1.13.12.2). Catalysed by lysine 2-monooxygenase: KGD84_06415.
2. 5-Aminopentanamide <=> 5-Aminopentanoate. 5-Aminopentanamide + H2O <=> 5-Aminopentanoate + Ammonia (R02273, EC 3.5.1.30). Catalysed by 5-aminopentanamidase: KGD84_06410.
3. 5-Aminopentanoate <=> 5-Oxopentanoate. 5-Aminopentanoate + 2-Oxoglutarate <=> 5-Oxopentanoate + L-Glutamate (R02274, EC 2.6.1.48). Catalysed by 4-aminobutyrate aminotransferase / (S)-3-amino-2-methylpropionate transaminase / 5-aminovalerate transaminase: gabT (KGD84_06205).
4. 5-Oxopentanoate <=> Glutarate. 5-Oxopentanoate + NAD+ + H2O <=> Glutarate + NADH + H+ (R02401, EC 1.2.1.20). Catalysed by succinate-semialdehyde dehydrogenase / glutarate-semialdehyde dehydrogenase: KGD84_07330, KGD84_31080.
5. Glutarate + 2-Oxoglutarate <=> (S)-2-Hydroxyglutarate + Succinate. Reaction R12216.
6. (S)-2-Hydroxyglutarate <=> 2-Oxoglutarate. (S)-2-Hydroxyglutarate + Quinone <=> 2-Oxoglutarate + Hydroquinone (R12217, EC 1.1.5.13). Catalysed by (S)-2-hydroxyglutarate dehydrogenase: lhgO (KGD84_13675).
7. From the product of step 4: Glutarate <=> Glutaryl-CoA. Reaction R13035.
8. Glutaryl-CoA <=> Crotonoyl-CoA. Glutaryl-CoA + Electron-transferring flavoprotein <=> Crotonoyl-CoA + Reduced electron-transferring flavoprotein + CO2 (R02488, EC 1.3.8.6). Catalysed by glutaryl-CoA dehydrogenase: KGD84_23220.
9. Crotonoyl-CoA <=> (S)-3-Hydroxybutanoyl-CoA. (S)-3-Hydroxybutanoyl-CoA <=> Crotonoyl-CoA + H2O (R03026, EC 4.2.1.17). Catalysed by enoyl-CoA hydratase: KGD84_26260.
10. (S)-3-Hydroxybutanoyl-CoA <=> Acetoacetyl-CoA. Reaction R01975.
11. Acetoacetyl-CoA <=> Acetyl-CoA. 2 Acetyl-CoA <=> CoA + Acetoacetyl-CoA (R00238, EC 2.3.1.16, 2.3.1.9). Catalysed by acetyl-CoA C-acetyltransferase: KGD84_03875, KGD84_25695, KGD84_27345; acetyl-CoA acyltransferase: KGD84_03875, KGD84_11215, KGD84_13135.

## Formaldehyde assimilation, serine pathway (module M00346, partly present)
1. Glycine <=> L-Serine. 5,10-Methylenetetrahydrofolate + Glycine + H2O <=> Tetrahydrofolate + L-Serine (R00945, EC 2.1.2.1). Catalysed by glycine hydroxymethyltransferase: KGD84_25320.
2. L-Serine <=> Hydroxypyruvate. L-Serine + Glyoxylate <=> Hydroxypyruvate + Glycine (R00588, EC 2.6.1.45). Catalysed by alanine-glyoxylate transaminase / serine-glyoxylate transaminase / serine-pyruvate transaminase: KGD84_17040.
3. Hydroxypyruvate <=> D-Glycerate. Reaction R01388.
4. D-Glycerate <=> 2-Phospho-D-glycerate. D-Glycerate + ATP <=> 2-Phospho-D-glycerate + ADP (R08572, EC 2.7.1.165). Catalysed by glycerate 2-kinase: KGD84_09400, KGD84_29560.
5. 2-Phospho-D-glycerate <=> Phosphoenolpyruvate. 2-Phospho-D-glycerate <=> Phosphoenolpyruvate + H2O (R00658, EC 4.2.1.11). Catalysed by enolase 1/2/3: eno (KGD84_27400).
6. Phosphoenolpyruvate <=> Oxaloacetate. Reaction R00345 (KGD84_04840), as in step 1 of module M00168.
7. Oxaloacetate <=> (S)-Malate. Reaction R00342 (KGD84_23540), as in step 2 of module M00168.
8. (S)-Malate <=> L-Malyl-CoA. Reaction R01256.
9. L-Malyl-CoA <=> Glyoxylate. Reaction R00473.
10. Glyoxylate <=> Glycine. Reaction R00588 (KGD84_17040), as in step 2 of module M00346.

## F420 biosynthesis, archaea (module M00378, partly present)
1. 5-Amino-6-(1-D-ribitylamino)uracil <=> 5-Amino-5-(4-hydroxybenzyl)-6-(D-ribitylimino)-5,6-dihydrouracil. 5-Amino-6-(1-D-ribitylamino)uracil + L-Tyrosine + S-Adenosyl-L-methionine <=> 5-Amino-5-(4-hydroxybenzyl)-6-(D-ribitylimino)-5,6-dihydrouracil + Iminoglycine + L-Methionine + 5'-Deoxyadenosine (R12161, EC 2.5.1.147). Catalysed by FO synthase: KGD84_05625.
2. 5-Amino-5-(4-hydroxybenzyl)-6-(D-ribitylimino)-5,6-dihydrouracil <=> 7,8-Didemethyl-8-hydroxy-5-deazariboflavin. 5-Amino-5-(4-hydroxybenzyl)-6-(D-ribitylimino)-5,6-dihydrouracil + S-Adenosyl-L-methionine <=> 7,8-Didemethyl-8-hydroxy-5-deazariboflavin + Ammonia + L-Methionine + 5'-Deoxyadenosine (R12162, EC 4.3.1.32). Catalysed by FO synthase: KGD84_05625.
3. New starting compound: (2S)-2-Phospholactate <=> (2S)-Lactyl-2-diphospho-5'-guanosine. (2S)-2-Phospholactate + GTP <=> (2S)-Lactyl-2-diphospho-5'-guanosine + Diphosphate (R09397, EC 2.7.7.68). Catalysed by 2-phospho-L-lactate/phosphoenolpyruvate guanylyltransferase: cofC (KGD84_26585).
4. (2S)-Lactyl-2-diphospho-5'-guanosine + 7,8-Didemethyl-8-hydroxy-5-deazariboflavin <=> Coenzyme F420-0. 7,8-Didemethyl-8-hydroxy-5-deazariboflavin + (2S)-Lactyl-2-diphospho-5'-guanosine <=> Coenzyme F420-0 + GMP (R09398, EC 2.7.8.28). Catalysed by LPPG:FO 2-phospho-L-lactate transferase: KGD84_05650.
5. Coenzyme F420-0 <=> Coenzyme F420-1. Coenzyme F420-0 + GTP + L-Glutamate <=> Coenzyme F420-1 + GDP + Orthophosphate (R09399, EC 6.3.2.31). Catalysed by dehydro coenzyme F420 reductase / coenzyme F420-0:L-glutamate ligase / coenzyme F420-1:gamma-L-glutamate ligase: KGD84_05645.
6. Coenzyme F420-1 <=> Coenzyme F420. Coenzyme F420-1 + GTP + L-Glutamate <=> Coenzyme F420 + GDP + Orthophosphate (R09400, EC 6.3.2.34). Catalysed by dehydro coenzyme F420 reductase / coenzyme F420-0:L-glutamate ligase / coenzyme F420-1:gamma-L-glutamate ligase: KGD84_05645.

## Assimilatory sulfate reduction, sulfate => H2S (module M00176, partly present)
1. Sulfate <=> Adenylyl sulfate. ATP + Sulfate <=> Diphosphate + Adenylyl sulfate (R00529, EC 2.7.7.4). Catalysed by sulfate adenylyltransferase subunit 1: cysN (KGD84_04645); sulfate adenylyltransferase subunit 2: cysD (KGD84_04640); sulfate adenylyltransferase: cysC (KGD84_27420).
2. Adenylyl sulfate <=> 3'-Phosphoadenylyl sulfate. Reaction R00509.
3. 3'-Phosphoadenylyl sulfate <=> Sulfite. Thioredoxin + 3'-Phosphoadenylyl sulfate <=> Thioredoxin disulfide + Sulfite + Adenosine 3',5'-bisphosphate (R02021, EC 1.8.4.8). Catalysed by phosphoadenosine phosphosulfate reductase: KGD84_11375.
4. Sulfite <=> Hydrogen sulfide. Hydrogen sulfide + 6 Oxidized ferredoxin + 3 H2O <=> Sulfite + 6 Reduced ferredoxin + 6 H+ (R00859, EC 1.8.7.1). Catalysed by sulfite reductase (ferredoxin): KGD84_11380.

## Further reactions
- Acetyl-CoA <=> Malonyl-CoA. ATP + Acetyl-CoA + HCO3- <=> ADP + Orthophosphate + Malonyl-CoA (R00742, EC 6.4.1.2). Catalysed by acetyl-CoA/propionyl-CoA/long-chain acyl-CoA carboxylase, biotin carboxylase, biotin carboxyl carrier protein: KGD84_04825.
- 3-Hydroxypropionyl-CoA <=> Propenoyl-CoA. 3-Hydroxypropionyl-CoA <=> Propenoyl-CoA + H2O (R03045, EC 4.2.1.17). Catalysed by enoyl-CoA hydratase: KGD84_26260.
- Propanoyl-CoA <=> (S)-Methylmalonyl-CoA. ATP + Propanoyl-CoA + HCO3- <=> ADP + Orthophosphate + (S)-Methylmalonyl-CoA (R01859, EC 6.4.1.3). Catalysed by acetyl-CoA/propionyl-CoA/long-chain acyl-CoA carboxylase, biotin carboxylase, biotin carboxyl carrier protein: KGD84_04825; propionyl-CoA/long-chain acyl-CoA carboxylase carboxyl transferase subunit: KGD84_04835; acyl-CoA carboxylase epsilon subunit: KGD84_04830.
- (S)-Methylmalonyl-CoA <=> (R)-Methylmalonyl-CoA. (R)-Methylmalonyl-CoA <=> (S)-Methylmalonyl-CoA (R02765, EC 5.1.99.1). Catalysed by methylmalonyl-CoA/ethylmalonyl-CoA epimerase: mce (KGD84_25705).
- (R)-Methylmalonyl-CoA <=> Succinyl-CoA (R00833, EC 5.4.99.2). Catalysed by methylmalonyl-CoA mutase: KGD84_02325, scpA (KGD84_02330).
- 3-Methylfumaryl-CoA <=> (3S)-Citramalyl-CoA. 3-Methylfumaryl-CoA + H2O <=> (3S)-Citramalyl-CoA (R09282, EC 4.2.1.153). Catalysed by 3-methylfumaryl-CoA hydratase: KGD84_12850.
- Catechol <=> 2-Hydroxymuconate semialdehyde. Catechol + Oxygen <=> 2-Hydroxymuconate semialdehyde (R00816, EC 1.13.11.2). Catalysed by catechol 2,3-dioxygenase: KGD84_19450.
- 2-Hydroxymuconate <=> gamma-Oxalocrotonate (R03966, EC 5.3.2.6). Catalysed by 4-oxalocrotonate tautomerase: KGD84_19785.
- 2-Hydroxy-2,4-pentadienoate <=> 4-Hydroxy-2-oxopentanoate. 2-Hydroxy-2,4-pentadienoate + H2O <=> 4-Hydroxy-2-oxopentanoate (R02601, EC 4.2.1.80). Catalysed by 2-keto-4-pentenoate hydratase: KGD84_13120.
- 4-Methylcatechol <=> 2-Hydroxy-5-methyl-cis,cis-muconic semialdehyde. 4-Methylcatechol + Oxygen <=> 2-Hydroxy-5-methyl-cis,cis-muconic semialdehyde (R05295, EC 1.13.11.2). Catalysed by catechol 2,3-dioxygenase: KGD84_19450.
- 2-Hydroxy-5-methyl-cis,cis-muconate <=> 2-Oxo-5-methyl-cis-muconate (R05389, EC 5.3.2.6). Catalysed by 4-oxalocrotonate tautomerase: KGD84_19785.
- Crotonoyl-CoA <=> (2S)-Ethylmalonyl-CoA. (2S)-Ethylmalonyl-CoA + NADP+ <=> Crotonoyl-CoA + CO2 + NADPH + H+ (R09291, EC 1.3.1.85). Catalysed by crotonyl-CoA carboxylase/reductase: ccrA (KGD84_25020).
- (2S)-Ethylmalonyl-CoA <=> (2R)-Ethylmalonyl-CoA (R09979, EC 5.1.99.1). Catalysed by methylmalonyl-CoA/ethylmalonyl-CoA epimerase: mce.
- Oxaloacetate + Acetyl-CoA <=> Citrate. Citrate + CoA <=> Acetyl-CoA + H2O + Oxaloacetate (R00351, EC 2.3.3.1). Catalysed by citrate synthase: KGD84_29245.
- Isocitrate <=> Oxalosuccinate. Isocitrate + NADP+ <=> Oxalosuccinate + NADPH + H+ (R01899, EC 1.1.1.42). Catalysed by isocitrate dehydrogenase: KGD84_04750.
- Oxalosuccinate <=> 2-Oxoglutarate. Oxalosuccinate <=> 2-Oxoglutarate + CO2 (R00268, EC 1.1.1.42). Catalysed by isocitrate dehydrogenase: KGD84_04750.
- 2-Oxoglutarate <=> L-Glutamate. L-Glutamate + NADP+ + H2O <=> 2-Oxoglutarate + Ammonia + NADPH + H+ (R00248, EC 1.4.1.13, 1.4.1.4). Catalysed by glutamate dehydrogenase (NADP+): gdhA (KGD84_15110); glutamate synthase (NADPH) large chain: gltB (KGD84_22680); glutamate synthase (NADPH) small chain: KGD84_22675.
- trans-Cinnamate <=> cis-3-(3-Carboxyethenyl)-3,5-cyclohexadiene-1,2-diol. trans-Cinnamate + Oxygen + NADH + H+ <=> cis-3-(3-Carboxyethenyl)-3,5-cyclohexadiene-1,2-diol + NAD+ (R06783, EC 1.14.12.19). Catalysed by 3-phenylpropionate/trans-cinnamate dioxygenase ferredoxin component: KGD84_10465.
- trans-3-Hydroxycinnamate <=> trans-2,3-Dihydroxycinnamate. trans-3-Hydroxycinnamate + Oxygen + NADH + H+ <=> trans-2,3-Dihydroxycinnamate + H2O + NAD+ (R06787, EC 1.14.13.127). Catalysed by 3-(3-hydroxy-phenyl)propionate hydroxylase: KGD84_14560.
- p-Tolualdehyde <=> Toluate. p-Tolualdehyde + NADP+ + H2O <=> Toluate + NADPH + H+ (R05289, EC 1.2.1.28). Catalysed by benzaldehyde dehydrogenase (NAD): KGD84_18200.
- 2-Methylbenzaldehyde <=> o-Toluate. 2-Methylbenzaldehyde + NADP+ + H2O <=> o-Toluate + NADPH + H+ (R05663, EC 1.2.1.28). Catalysed by benzaldehyde dehydrogenase (NAD): KGD84_18200.
- 3-Methylbenzaldehyde <=> m-Methylbenzoate. 3-Methylbenzaldehyde + NADP+ + H2O <=> m-Methylbenzoate + NADPH + H+ (R05664, EC 1.2.1.28). Catalysed by benzaldehyde dehydrogenase (NAD): KGD84_18200.
- Acetate <=> Acetyl-CoA. ATP + Acetate + CoA <=> AMP + Diphosphate + Acetyl-CoA (R00235, EC 6.2.1.1). Catalysed by acetyl-CoA synthetase: acs (KGD84_00490), KGD84_16290, KGD84_25295.
- 10-Formyltetrahydrofolate <=> 5,10-Methenyltetrahydrofolate. 5,10-Methenyltetrahydrofolate + H2O <=> 10-Formyltetrahydrofolate + H+ (R01655, EC 3.5.4.9). Catalysed by methylenetetrahydrofolate dehydrogenase (NADP+) / methenyltetrahydrofolate cyclohydrolase: KGD84_04735.
- 5,10-Methenyltetrahydrofolate <=> 5,10-Methylenetetrahydrofolate. 5,10-Methylenetetrahydrofolate + NADP+ <=> 5,10-Methenyltetrahydrofolate + NADPH (R01220, EC 1.5.1.5). Catalysed by methylenetetrahydrofolate dehydrogenase (NADP+) / methenyltetrahydrofolate cyclohydrolase: KGD84_04735.
- 5,10-Methylenetetrahydrofolate <=> 5-Methyltetrahydrofolate. 5-Methyltetrahydrofolate + NAD+ <=> 5,10-Methylenetetrahydrofolate + NADH + H+ (R07168, EC 1.5.1.54). Catalysed by methylenetetrahydrofolate reductase (NADH): metF (KGD84_09650).
- Maleic acid <=> Fumarate (R01087, EC 5.2.1.1). Catalysed by maleate isomerase: KGD84_31060.
- (2R)-3-Sulfolactate <=> 3-Sulfopyruvate. (2R)-3-Sulfolactate + NAD+ <=> 3-Sulfopyruvate + NADH + H+ (R07136, EC 1.1.1.37). Catalysed by malate dehydrogenase: KGD84_23540.
- D-Galactonate <=> 2-Dehydro-3-deoxy-D-galactonate. D-Galactonate <=> 2-Dehydro-3-deoxy-D-galactonate + H2O (R03033, EC 4.2.1.6). Catalysed by galactonate dehydratase: dgoD (KGD84_19895).
- L-Ribulose 5-phosphate <=> D-Xylulose 5-phosphate (R05850, EC 5.1.3.4). Catalysed by L-ribulose-5-phosphate 4-epimerase: KGD84_21870.
- 2-Dehydro-3-deoxy-D-gluconate <=> 2-Dehydro-3-deoxy-6-phospho-D-gluconate. ATP + 2-Dehydro-3-deoxy-D-gluconate <=> ADP + 2-Dehydro-3-deoxy-6-phospho-D-gluconate (R01541, EC 2.7.1.45). Catalysed by 2-dehydro-3-deoxygluconokinase: KGD84_02005, KGD84_19905.
- 3-Oxopropanoate <=> Acetyl-CoA. 3-Oxopropanoate + CoA + NAD+ <=> Acetyl-CoA + CO2 + NADH + H+ (R00705, EC 1.2.1.18, 1.2.1.27). Catalysed by malonate-semialdehyde dehydrogenase (acetylating) / methylmalonate-semialdehyde dehydrogenase: KGD84_06185.
- 3-Oxopropanoate <=> Acetyl-CoA. 3-Oxopropanoate + CoA + NADP+ <=> Acetyl-CoA + CO2 + NADPH + H+ (R00706, EC 1.2.1.18). Catalysed by malonate-semialdehyde dehydrogenase (acetylating) / methylmalonate-semialdehyde dehydrogenase: KGD84_06185.
- Glycerone <=> Glycerone phosphate. ATP + Glycerone <=> ADP + Glycerone phosphate (R01011, EC 2.7.1.29). Catalysed by triose/dihydroxyacetone kinase / FAD-AMP lyase (cyclizing): KGD84_18180.
- D-Fructose 6-phosphate <=> D-Fructose 1,6-bisphosphate. ATP + D-Fructose 6-phosphate <=> ADP + D-Fructose 1,6-bisphosphate (R00756, EC 2.7.1.11). Catalysed by ATP-dependent phosphofructokinase / diphosphate-dependent phosphofructokinase: KGD84_09570.
- 2-Oxo-2,3-dihydrofuran-5-acetate <=> 3-Oxoadipate. 2-Oxo-2,3-dihydrofuran-5-acetate + H2O <=> 3-Oxoadipate (R02991, EC 3.1.1.24). Catalysed by 3-oxoadipate enol-lactonase: KGD84_01305, KGD84_01630, pcaD (KGD84_16760); 3-oxoadipate enol-lactonase / 4-carboxymuconolactone decarboxylase: pcaC (KGD84_19545).
- Benzaldehyde <=> Benzoate. Benzaldehyde + NAD+ + H2O <=> Benzoate + NADH + H+ (R01419, EC 1.2.1.28). Catalysed by benzaldehyde dehydrogenase (NAD): KGD84_18200.
- (Z)-But-2-ene-1,2,3-tricarboxylate <=> (2S,3R)-3-Hydroxybutane-1,2,3-tricarboxylate. (2S,3R)-3-Hydroxybutane-1,2,3-tricarboxylate <=> (Z)-But-2-ene-1,2,3-tricarboxylate + H2O (R04425, EC 4.2.1.99). Catalysed by aconitate hydratase A / 2-methylisocitrate dehydratase: acnA.
- Acetaldehyde <=> Acetate. Acetaldehyde + NAD+ + H2O <=> Acetate + NADH + H+ (R00710, EC 1.2.1.3). Catalysed by aldehyde dehydrogenase (NAD+): KGD84_07865, KGD84_08940, KGD84_13225, KGD84_14650.
- Acetaldehyde <=> Acetate. Acetaldehyde + NADP+ + H2O <=> Acetate + NADPH + H+ (R00711, EC 1.2.1.-). Catalysed by aldehyde dehydrogenase: KGD84_29050.
- Glycolate <=> Glyoxylate. Glycolate + Oxygen <=> Glyoxylate + Hydrogen peroxide (R00475, EC 1.1.3.15). Catalysed by glycolate dehydrogenase FAD-linked subunit: KGD84_15005, KGD84_23955; glycolate dehydrogenase FAD-binding subunit: KGD84_23960; glycolate dehydrogenase iron-sulfur subunit: KGD84_23965.
- Glycolate <=> Glyoxylate. Glycolate + Acceptor <=> Glyoxylate + Reduced acceptor (R00476, EC 1.1.99.14). Catalysed by glycolate dehydrogenase FAD-linked subunit: KGD84_15005, KGD84_23955; glycolate dehydrogenase FAD-binding subunit: KGD84_23960; glycolate dehydrogenase iron-sulfur subunit: KGD84_23965.
- Fumarate + Acetoacetate <=> 4-Fumarylacetoacetate. Acetoacetate + Fumarate <=> 4-Fumarylacetoacetate + H2O (R01364, EC 3.7.1.2). Catalysed by fumarylacetoacetase: fahA (KGD84_14575).
- (S)-Malate <=> Glyoxylate. (S)-Malate + CoA <=> Acetyl-CoA + H2O + Glyoxylate (R00472, EC 2.3.3.9). Catalysed by malate synthase: aceB (KGD84_23950).
- Pyruvate <=> Phosphoenolpyruvate. ATP + Pyruvate <=> ADP + Phosphoenolpyruvate (R00200, EC 2.7.1.40). Catalysed by pyruvate kinase: pyk (KGD84_22655).
- Phosphoenolpyruvate <=> Enolpyruvoyl-2-diphospho-5'-guanosine. Phosphoenolpyruvate + GTP <=> Enolpyruvoyl-2-diphospho-5'-guanosine + Diphosphate (R12646, EC 2.7.7.105). Catalysed by 2-phospho-L-lactate/phosphoenolpyruvate guanylyltransferase: cofC.
- Enolpyruvoyl-2-diphospho-5'-guanosine + 7,8-Didemethyl-8-hydroxy-5-deazariboflavin <=> Dehydro coenzyme F420-0. Enolpyruvoyl-2-diphospho-5'-guanosine + 7,8-Didemethyl-8-hydroxy-5-deazariboflavin <=> GMP + Dehydro coenzyme F420-0 (R12648, EC 2.7.8.28). Catalysed by LPPG:FO 2-phospho-L-lactate transferase: KGD84_05650.
- Dehydro coenzyme F420-0 <=> Coenzyme F420-0. Coenzyme F420-0 + FMN <=> Dehydro coenzyme F420-0 + Reduced FMN (R12720, EC 1.3.8.17). Catalysed by dehydro coenzyme F420 reductase / coenzyme F420-0:L-glutamate ligase / coenzyme F420-1:gamma-L-glutamate ligase: KGD84_05645.
- Pyruvate <=> Acetyl-CoA. Pyruvate + CoA + NAD+ <=> Acetyl-CoA + CO2 + NADH + H+ (R00209, EC 1.2.1.104). Catalysed by pyruvate dehydrogenase E1 component subunit alpha: pdhA (KGD84_31325); pyruvate dehydrogenase E1 component subunit beta: KGD84_31330; dihydrolipoyl dehydrogenase: lpdA (KGD84_01135), lpdA (KGD84_09345); pyruvate dehydrogenase E2 component (dihydrolipoyllysine-residue acetyltransferase): sucB (KGD84_09340), KGD84_31335.
- Pyruvate + Succinate semialdehyde <=> 2,4-Dihydroxyhept-2-enedioate. Succinate semialdehyde + Pyruvate <=> 2,4-Dihydroxyhept-2-enedioate (R01647, EC 4.1.2.52). Catalysed by 4-hydroxy-2-oxoheptanedioate aldolase: KGD84_19935.
- Succinate semialdehyde <=> Succinate. Succinate semialdehyde + NAD+ + H2O <=> Succinate + NADH + H+ (R00713, EC 1.2.1.16). Catalysed by succinate-semialdehyde dehydrogenase / glutarate-semialdehyde dehydrogenase: KGD84_07330, KGD84_31080.
- Succinate semialdehyde <=> Succinate. Succinate semialdehyde + NADP+ + H2O <=> Succinate + NADPH + H+ (R00714, EC 1.2.1.16, 1.2.1.79). Catalysed by succinate-semialdehyde dehydrogenase / glutarate-semialdehyde dehydrogenase: KGD84_07330, KGD84_31080.
